Benzoxazinoid biosynthesis in Streptococcus pneumoniae gamPNI0373
Subsystem of Path2Models BMID000000142293, a genome-scale metabolic model of Streptococcus pneumoniae gamPNI0373. It holds 1 reaction and 1 gene.
The model assigns no subsystems; reactions are grouped by the KEGG pathway of their KEGG reaction, so a group may be only a fragment of its pathway. Arrows are two-way because the pipeline did not curate directions.

- indole + D-glyceraldehyde 3-phosphate ⇌ (1S,2R)-1-C-(indol-3-yl)glycerol 3-phosphate(2-) in the intracellular. (1S,2R)-1-C-(indol-3-yl)glycerol 3-phosphate D-glyceraldehyde-3-phosphate-lyase (EC 4.1.2.8, 4.2.1.20), encoded by HMPREF1038_01785.